Glycerophospholipid metabolism - Acidovorax sp. JMULE5
KEGG pathway aciv00564
Organism: Acidovorax sp. JMULE5 (Prokaryotes > Bacteria > Betaproteobacteria > Acidovorax)
The steps and any description are KEGG's general ones. This genome's genes are matched to them by orthology.
Only part of this genome's gene assignments is listed here.
Class: Metabolism > Lipid metabolism

Phosphatidylethanolamine (PE) biosynthesis, PA => PS => PE (module M00093, complete in this genome)
1) Phosphatidate => CDP-diacylglycerol. Reaction R01799.
2) CDP-diacylglycerol => Phosphatidylserine. CDP-diacylglycerol + L-Serine <=> CMP + Phosphatidylserine (R01800, EC 2.7.8.8). Catalysed by CDP-diacylglycerol---serine O-phosphatidyltransferase: pssA (EXV95_02335), pssA (EXV95_17225).
3) Phosphatidylserine => Phosphatidylethanolamine. Phosphatidylserine <=> Phosphatidylethanolamine + CO2 (R02055, EC 4.1.1.65). Catalysed by phosphatidylserine decarboxylase: psd (EXV95_06280).

Further reactions
1,2-Diacyl-sn-glycerol => Phosphatidate. ATP + 1,2-Diacyl-sn-glycerol <=> ADP + Phosphatidate (R02240, EC 2.7.1.107). Catalysed by diacylglycerol kinase (ATP): EXV95_02295.
sn-Glycero-3-phosphocholine => sn-Glycerol 3-phosphate + Choline. sn-Glycero-3-phosphocholine + H2O <=> Choline + sn-Glycerol 3-phosphate (R01030, EC 3.1.4.46). Catalysed by glycerophosphoryl diester phosphodiesterase: ugpQ (EXV95_22225).
sn-Glycerol 3-phosphate <=> Glycerone phosphate. sn-Glycerol 3-phosphate + NAD+ <=> Glycerone phosphate + NADH + H+ (R00842, EC 1.1.1.94). Catalysed by glycerol-3-phosphate dehydrogenase (NAD(P)+): EXV95_10845.
sn-Glycerol 3-phosphate <=> Glycerone phosphate. sn-Glycerol 3-phosphate + NADP+ <=> Glycerone phosphate + NADPH + H+ (R00844, EC 1.1.1.94). Catalysed by glycerol-3-phosphate dehydrogenase (NAD(P)+): EXV95_10845.
sn-Glycerol 3-phosphate => 1-Acyl-sn-glycerol 3-phosphate. Acyl phosphate + sn-Glycerol 3-phosphate <=> 1-Acyl-sn-glycerol 3-phosphate + Orthophosphate (R12241, EC 2.3.1.275). Catalysed by acyl phosphate:glycerol-3-phosphate acyltransferase: plsY (EXV95_06770).
sn-Glycero-3-phosphoethanolamine => Ethanolamine + sn-Glycerol 3-phosphate. sn-Glycero-3-phosphoethanolamine + H2O <=> Ethanolamine + sn-Glycerol 3-phosphate (R01470, EC 3.1.4.46). Catalysed by glycerophosphoryl diester phosphodiesterase: ugpQ.
CDP-diacylglycerol => Phosphatidylglycerophosphate. CDP-diacylglycerol + sn-Glycerol 3-phosphate <=> CMP + Phosphatidylglycerophosphate (R01801, EC 2.7.8.5). Catalysed by CDP-diacylglycerol---glycerol-3-phosphate 3-phosphatidyltransferase: pgsA (EXV95_01780).
Phosphatidylglycerol => Cardiolipin. 2 Phosphatidylglycerol <=> Cardiolipin + Glycerol (R07390, EC 2.7.8.-). Catalysed by cardiolipin synthase A/B: EXV95_00425.

Modules complete in this genome
Phosphatidylethanolamine (PE) biosynthesis, PA => PS => PE (M00093)
